iIS312_Epimastigote_20260219_7166 (ranaabarghout/kinGEMs): Fructose and mannose metabolism
Organism: an organism or community that the file does not name
3 reactions and 4 genes.
The model file names no subsystems; reactions are grouped by the subsystem or pathway that their identifiers have in BiGG, VMH, KEGG or MetaCyc, so a group may be only a fragment of its pathway.

reaction | equation | compartment | EC | gene rule | PMID
Mannose-1-phosphate guanylyltransferase | GTP + H+ + D-Mannose 1-phosphate → GDP D mannose + Diphosphate | cytosol | - | TCDM_10698 | -
6 phosphofructo 2 kinase | ATP C10H12N5O13P3 + D-Fructose 6-phosphate → ADP C10H12N5O10P2 + D Fructose 2 6 bisphosphate + H+ | cytosol | 2.7.1.105 | TCDM_00348 or TCDM_01740 | -
Fructose 2 6 bisphosphate 2 phosphatase | D Fructose 2 6 bisphosphate + H2O → D-Fructose 6-phosphate + Phosphate | cytosol | 3.1.3.46 | TCDM_01231 | -

Genes: TCDM_10698, TCDM_00348, TCDM_01740, TCDM_01231